Fatty Acid Degradation in an organism or community that the file does not name
Subsystem of SRR9206015.asm1 (Gibbons-Lab/2021_microbiome_course_data), a genome-scale metabolic model of an organism or community that the file does not name. It holds 5 reactions and 8 genes.
The model file names no subsystems; reactions are grouped by the subsystem or pathway that their identifiers have in BiGG, VMH, KEGG or MetaCyc, so a group may be only a fragment of its pathway.

reaction | equation | compartment | EC | gene rule | PMID
ACOAD1: Acyl-CoA dehydrogenase (butanoyl-CoA) | Crotonoyl-CoA + H+ + NADH → Butanoyl-CoA + NAD+ | cytosol | 1.3.1.44, 1.3.1.9, 1.3.99.2 | k141_2294_45 | -
ACOAD2: Acyl-CoA dehydrogenase (hexanoyl-CoA) | H+ + Trans-Hex-2-enoyl-CoA + NADH ⇌ Hexanoyl-CoA (n-C6:0CoA) + NAD+ | cytosol | 1.3.1.44 | k141_2294_45 | -
ACOAD3: Acyl-CoA dehydrogenase (octanoyl-CoA) | NAD+ + Octanoyl-CoA (n-C8:0CoA) ⇌ H+ + NADH + Trans-Oct-2-enoyl-CoA | cytosol | 1.3.99.3 | k141_2294_45 | -
FACOAL140: Fatty acid  CoA ligase  tetradecanoate | ATP + CoA + Tetradecanoate (n-C14:0) → AMP + Diphosphate + Tetradecanoyl-CoA (n-C14:0CoA) | cytosol | - | k141_1278_18 or k141_2885_21 or k141_2885_77 or k141_2912_1 or k141_3574_66 or k141_3650_7 or k141_989_1 | -
ACOAD6: Acyl-CoA dehydrogenase (tetradecanoyl-CoA) | NAD+ + Tetradecanoyl-CoA (n-C14:0CoA) ⇌ H+ + NADH + Trans-Tetradec-2-enoyl-CoA | cytosol | 1.3.99.3 | k141_2294_45 | -

Genes: k141_2294_45, k141_1278_18, k141_2885_21, k141_2885_77, k141_2912_1, k141_3574_66, k141_3650_7, k141_989_1